Pathway: Microbial metabolism in diverse environments - Paenibacillus terrae (part 1 of 2)
KEGG pathway pta01120
Organism: Paenibacillus terrae (Prokaryotes > Bacteria > Bacilli > Paenibacillus)
Genes are placed on KEGG's reference pathway by orthology. The organism may not use every step.
Class: Pathway map

## Pentose phosphate pathway (Pentose phosphate cycle) (module M00004, complete in this genome)
1. beta-D-Glucose 6-phosphate <=> D-Glucono-1,5-lactone 6-phosphate. beta-D-Glucose 6-phosphate + NADP+ <=> D-Glucono-1,5-lactone 6-phosphate + NADPH + H+ (R02736, EC 1.1.1.363, 1.1.1.49). Catalysed by glucose-6-phosphate 1-dehydrogenase: HPL003_02025, HPL003_18995. Alternatively: beta-D-Glucose 6-phosphate + NAD+ <=> D-Glucono-1,5-lactone 6-phosphate + NADH + H+ (R10907, EC 1.1.1.363). Catalysed by glucose-6-phosphate 1-dehydrogenase: HPL003_02025, HPL003_18995.
2. D-Glucono-1,5-lactone 6-phosphate <=> 6-Phospho-D-gluconate. D-Glucono-1,5-lactone 6-phosphate + H2O <=> 6-Phospho-D-gluconate (R02035, EC 3.1.1.31). Catalysed by 6-phosphogluconolactonase: HPL003_10005, HPL003_19020.
3. 6-Phospho-D-gluconate <=> D-Ribulose 5-phosphate. 6-Phospho-D-gluconate + NADP+ <=> D-Ribulose 5-phosphate + CO2 + NADPH + H+ (R01528, EC 1.1.1.44). Catalysed by 6-phosphogluconate dehydrogenase: HPL003_19000, HPL003_21940, HPL003_24680. Alternatively: 6-Phospho-D-gluconate + NAD+ <=> D-Ribulose 5-phosphate + CO2 + NADH + H+ (R10221, EC 1.1.1.343). Catalysed by 6-phosphogluconate dehydrogenase: HPL003_19000, HPL003_21940, HPL003_24680.
4. D-Ribulose 5-phosphate <=> D-Xylulose 5-phosphate (R01529, EC 5.1.3.1). Catalysed by ribulose-phosphate 3-epimerase: HPL003_10820, HPL003_24415.
5. From the product of step 3: D-Ribulose 5-phosphate <=> D-Ribose 5-phosphate. D-Ribose 5-phosphate <=> D-Ribulose 5-phosphate (R01056, EC 5.3.1.6). Catalysed by ribose 5-phosphate isomerase A: HPL003_17540; ribose 5-phosphate isomerase B: HPL003_10825.
6. D-Ribose 5-phosphate + D-Xylulose 5-phosphate <=> Sedoheptulose 7-phosphate + D-Glyceraldehyde 3-phosphate. Sedoheptulose 7-phosphate + D-Glyceraldehyde 3-phosphate <=> D-Ribose 5-phosphate + D-Xylulose 5-phosphate (R01641, EC 2.2.1.1). Catalysed by transketolase: HPL003_14745, HPL003_16600, HPL003_22140, HPL003_22145.
7. Sedoheptulose 7-phosphate + D-Glyceraldehyde 3-phosphate <=> D-Erythrose 4-phosphate + D-Fructose 6-phosphate (R08575, EC 2.2.1.2). Catalysed by transaldolase: HPL003_17505.
8. D-Erythrose 4-phosphate + D-Xylulose 5-phosphate <=> D-Fructose 6-phosphate + D-Glyceraldehyde 3-phosphate. D-Fructose 6-phosphate + D-Glyceraldehyde 3-phosphate <=> D-Erythrose 4-phosphate + D-Xylulose 5-phosphate (R01067, EC 2.2.1.1). Catalysed by transketolase: HPL003_14745, HPL003_16600, HPL003_22140, HPL003_22145.
9. D-Fructose 6-phosphate <=> alpha-D-Glucose 6-phosphate. alpha-D-Glucose 6-phosphate <=> D-Fructose 6-phosphate (R13199, EC 5.3.1.9). Catalysed by glucose-6-phosphate isomerase: HPL003_14760.
10. alpha-D-Glucose 6-phosphate <=> beta-D-Glucose 6-phosphate (R02739, EC 5.3.1.9). Catalysed by glucose-6-phosphate isomerase: HPL003_14760.

## Galacturonate degradation, bacteria, galacturonate => pyruvate + glyceraldehyde-3P (module M00631, complete in this genome)
1. D-Galacturonate <=> D-Tagaturonate (R01983, EC 5.3.1.12). Catalysed by glucuronate isomerase: HPL003_10410, HPL003_19105.
2. D-Tagaturonate <=> D-Altronate. D-Altronate + NAD+ <=> D-Tagaturonate + NADH + H+ (R02555, EC 1.1.1.58). Catalysed by tagaturonate reductase: HPL003_19125.
3. D-Altronate <=> 2-Dehydro-3-deoxy-D-gluconate. D-Altronate <=> 2-Dehydro-3-deoxy-D-gluconate + H2O (R01540, EC 4.2.1.7). Catalysed by altronate hydrolase: HPL003_19130.
4. 2-Dehydro-3-deoxy-D-gluconate <=> 2-Dehydro-3-deoxy-6-phospho-D-gluconate. ATP + 2-Dehydro-3-deoxy-D-gluconate <=> ADP + 2-Dehydro-3-deoxy-6-phospho-D-gluconate (R01541, EC 2.7.1.45). Catalysed by 2-dehydro-3-deoxygluconokinase: HPL003_05670.
5. 2-Dehydro-3-deoxy-6-phospho-D-gluconate <=> Pyruvate + D-Glyceraldehyde 3-phosphate. 2-Dehydro-3-deoxy-6-phospho-D-gluconate <=> D-Glyceraldehyde 3-phosphate + Pyruvate (R05605, EC 4.1.2.14). Catalysed by 2-dehydro-3-deoxyphosphogluconate aldolase / (4S)-4-hydroxy-2-oxoglutarate aldolase: HPL003_05660, HPL003_08795.

## Formaldehyde assimilation, ribulose monophosphate pathway (module M00345, complete in this genome)
1. D-Ribulose 5-phosphate + Formaldehyde <=> D-arabino-Hex-3-ulose 6-phosphate (R05338, EC 4.1.2.43). Catalysed by 3-hexulose-6-phosphate synthase: HPL003_05880.
2. D-arabino-Hex-3-ulose 6-phosphate <=> D-Fructose 6-phosphate (R05339, EC 5.3.1.27). Catalysed by 6-phospho-3-hexuloisomerase: HPL003_05885.
3. D-Fructose 6-phosphate <=> D-Fructose 1,6-bisphosphate. ATP + D-Fructose 6-phosphate <=> ADP + D-Fructose 1,6-bisphosphate (R00756, EC 2.7.1.11). Catalysed by 6-phosphofructokinase 1: HPL003_16965.
4. D-Fructose 1,6-bisphosphate <=> D-Glyceraldehyde 3-phosphate. D-Fructose 1,6-bisphosphate <=> Glycerone phosphate + D-Glyceraldehyde 3-phosphate (R01068, EC 4.1.2.13). Catalysed by fructose-bisphosphate aldolase, class II: HPL003_08160.

## Assimilatory nitrate reduction, nitrate => ammonia (module M00531, complete in this genome)
1. Nitrate <=> Nitrite. Nitrite + Acceptor + H2O <=> Nitrate + Reduced acceptor (R00798, EC 1.7.99.-). Catalysed by nitrate reductase / nitrite oxidoreductase, alpha subunit: HPL003_16460, HPL003_26605; nitrate reductase / nitrite oxidoreductase, beta subunit: HPL003_16465, HPL003_26600; assimilatory nitrate reductase catalytic subunit: HPL003_24750; nitrate reductase gamma subunit: HPL003_16475, HPL003_26590.
2. Nitrite <=> Ammonia. Ammonia + 2 H2O + 6 Oxidized ferredoxin <=> Nitrite + 6 Reduced ferredoxin + 6 H+ (R00790, EC 1.7.7.1). Catalysed by ferredoxin-nitrite reductase: HPL003_04235. Alternatively: Ammonia + 3 NAD+ + 2 H2O <=> Nitrite + 3 NADH + 3 H+ (R00787, EC 1.7.1.4). Catalysed by nitrite reductase [NAD(P)H] small subunit: HPL003_10860, HPL003_24730; nitrite reductase [NAD(P)H] large subunit: HPL003_10855, HPL003_24735, HPL003_24755. Alternatively: Ammonia + 3 NADP+ + 2 H2O <=> Nitrite + 3 NADPH + 3 H+ (R00789, EC 1.7.1.4). Catalysed by nitrite reductase [NAD(P)H] small subunit: HPL003_10860, HPL003_24730; nitrite reductase [NAD(P)H] large subunit: HPL003_10855, HPL003_24735, HPL003_24755.

## Phosphate acetyltransferase-acetate kinase pathway, acetyl-CoA => acetate (module M00579, complete in this genome)
1. Acetyl-CoA <=> Acetyl phosphate. Acetyl-CoA + Orthophosphate <=> CoA + Acetyl phosphate (R00230, EC 2.3.1.8). Catalysed by putative phosphotransacetylase: HPL003_18565.
2. Acetyl phosphate <=> Acetate. ATP + Acetate <=> ADP + Acetyl phosphate (R00315, EC 2.7.2.1). Catalysed by acetate kinase: HPL003_23180.

## CAM (Crassulacean acid metabolism), dark (module M00168, complete in this genome)
1. Phosphoenolpyruvate + CO2 <=> Oxaloacetate. Orthophosphate + Oxaloacetate <=> H2O + Phosphoenolpyruvate + CO2 (R00345, EC 4.1.1.31). Catalysed by phosphoenolpyruvate carboxylase: HPL003_03675.
2. Oxaloacetate <=> (S)-Malate. (S)-Malate + NAD+ <=> Oxaloacetate + NADH + H+ (R00342, EC 1.1.1.37). Catalysed by malate dehydrogenase: HPL003_16235.

## Reductive pentose phosphate cycle (Calvin cycle) (module M00165, partly present)
1. CO2 + D-Ribulose 1,5-bisphosphate <=> 3-Phospho-D-glycerate. Reaction R00024. No gene is listed for this step.
2. 3-Phospho-D-glycerate <=> 3-Phospho-D-glyceroyl phosphate. ATP + 3-Phospho-D-glycerate <=> ADP + 3-Phospho-D-glyceroyl phosphate (R01512, EC 2.7.2.3). Catalysed by phosphoglycerate kinase: HPL003_08385.
3. 3-Phospho-D-glyceroyl phosphate <=> D-Glyceraldehyde 3-phosphate. D-Glyceraldehyde 3-phosphate + Orthophosphate + NAD+ <=> 3-Phospho-D-glyceroyl phosphate + NADH + H+ (R01061, EC 1.2.1.12). Catalysed by glyceraldehyde 3-phosphate dehydrogenase (phosphorylating): HPL003_02285, HPL003_08380.
4. D-Glyceraldehyde 3-phosphate <=> Glycerone phosphate (R01015, EC 5.3.1.1). Catalysed by triosephosphate isomerase (TIM): HPL003_08390.
5. D-Glyceraldehyde 3-phosphate + Glycerone phosphate <=> D-Fructose 1,6-bisphosphate. Reaction R01068 (HPL003_08160), as in step 4 of module M00345.
6. D-Fructose 1,6-bisphosphate <=> D-Fructose 6-phosphate. D-Fructose 1,6-bisphosphate + H2O <=> D-Fructose 6-phosphate + Orthophosphate (R00762, EC 3.1.3.11). Catalysed by fructose-1,6-bisphosphatase II: HPL003_19835.
7. D-Fructose 6-phosphate + D-Glyceraldehyde 3-phosphate <=> D-Erythrose 4-phosphate + D-Xylulose 5-phosphate. Reaction R01067 (HPL003_14745, HPL003_16600, HPL003_22140, HPL003_22145), as in step 8 of module M00004.
8. D-Erythrose 4-phosphate + Glycerone phosphate <=> Sedoheptulose 1,7-bisphosphate. Sedoheptulose 1,7-bisphosphate <=> Glycerone phosphate + D-Erythrose 4-phosphate (R01829, EC 4.1.2.13). Catalysed by fructose-bisphosphate aldolase, class II: HPL003_08160.
9. From the product of step 7: D-Erythrose 4-phosphate + D-Fructose 6-phosphate <=> Sedoheptulose 7-phosphate + D-Glyceraldehyde 3-phosphate. Reaction R08575 (HPL003_17505), as in step 7 of module M00004.
10. From the product of step 8: Sedoheptulose 1,7-bisphosphate <=> Sedoheptulose 7-phosphate. Reaction R01845. No gene is listed for this step.
11. Sedoheptulose 7-phosphate + D-Glyceraldehyde 3-phosphate <=> D-Ribose 5-phosphate + D-Xylulose 5-phosphate. Reaction R01641 (HPL003_14745, HPL003_16600, HPL003_22140, HPL003_22145), as in step 6 of module M00004.
12. D-Ribose 5-phosphate <=> D-Ribulose 5-phosphate. Reaction R01056 (HPL003_17540, HPL003_10825), as in step 5 of module M00004.
13. From the product of step 11: D-Xylulose 5-phosphate <=> D-Ribulose 5-phosphate. Reaction R01529 (HPL003_10820, HPL003_24415), as in step 4 of module M00004.
14. D-Ribulose 5-phosphate <=> D-Ribulose 1,5-bisphosphate. Reaction R01523. No gene is listed for this step.

## Reductive citrate cycle (Arnon-Buchanan cycle) (module M00173, partly present)
1. Acetyl-CoA <=> Pyruvate. 2 Reduced ferredoxin + Acetyl-CoA + CO2 + 2 H+ <=> 2 Oxidized ferredoxin + Pyruvate + CoA (R01196, EC 1.2.7.1). Catalysed by pyruvate ferredoxin oxidoreductase alpha subunit: HPL003_23690; pyruvate ferredoxin oxidoreductase gamma subunit: HPL003_23695.
2. Pyruvate <=> Phosphoenolpyruvate. ATP + Pyruvate + Orthophosphate <=> AMP + Phosphoenolpyruvate + Diphosphate (R00206, EC 2.7.9.1). Catalysed by pyruvate, orthophosphate dikinase: HPL003_08985.
3. Phosphoenolpyruvate <=> Oxaloacetate. Reaction R00345 (HPL003_03675), as in step 1 of module M00168.
4. Oxaloacetate <=> (S)-Malate. Reaction R00342 (HPL003_16235), as in step 2 of module M00168.
5. (S)-Malate <=> Fumarate. (S)-Malate <=> Fumarate + H2O (R01082, EC 4.2.1.2). Catalysed by fumarate hydratase, class II: fumC (HPL003_20785).
6. Fumarate <=> Succinate. Quinone + Succinate <=> Hydroquinone + Fumarate (R02164, EC 1.3.5.1). Catalysed by succinate dehydrogenase flavoprotein subunit: sdhA (HPL003_01280); succinate dehydrogenase iron-sulfur subunit: sdhB (HPL003_01275); succinate dehydrogenase cytochrome b subunit: HPL003_01285.
7. Succinate <=> Succinyl-CoA. ATP + Succinate + CoA <=> ADP + Orthophosphate + Succinyl-CoA (R00405, EC 6.2.1.5). Catalysed by succinyl-CoA synthetase alpha subunit: HPL003_18085; succinyl-CoA synthetase beta subunit: HPL003_18080.
8. Succinyl-CoA <=> 2-Oxoglutarate. Reaction R01197. No gene is listed for this step.
9. 2-Oxoglutarate <=> Isocitrate. Isocitrate + NADP+ <=> 2-Oxoglutarate + CO2 + NADPH + H+ (R00267, EC 1.1.1.42). Catalysed by isocitrate dehydrogenase: HPL003_16230.
10. Isocitrate <=> cis-Aconitate. Isocitrate <=> cis-Aconitate + H2O (R01900, EC 4.2.1.3). Catalysed by aconitate hydratase: HPL003_11540.
11. cis-Aconitate <=> Citrate. Citrate <=> cis-Aconitate + H2O (R01325, EC 4.2.1.3). Catalysed by aconitate hydratase: HPL003_11540.
12. Citrate <=> (3S)-Citryl-CoA. Reaction R01322. No gene is listed for this step.
13. (3S)-Citryl-CoA <=> Oxaloacetate + Acetyl-CoA. Reaction R00354. No gene is listed for this step.

## Methylcitrate cycle (module M00982, partly present)
1. Oxaloacetate + Propanoyl-CoA <=> 2-Methylcitrate. 2-Methylcitrate + CoA <=> Propanoyl-CoA + Oxaloacetate + H2O (R00931, EC 2.3.3.5). Catalysed by 2-methylcitrate synthase: HPL003_16225.
2. 2-Methylcitrate <=> 2-Methyl-trans-aconitate. Reaction R11263. No gene is listed for this step.
3. 2-Methyl-trans-aconitate <=> (Z)-But-2-ene-1,2,3-tricarboxylate. Reaction R11264. No gene is listed for this step.
4. (Z)-But-2-ene-1,2,3-tricarboxylate <=> (2S,3R)-3-Hydroxybutane-1,2,3-tricarboxylate. (2S,3R)-3-Hydroxybutane-1,2,3-tricarboxylate <=> (Z)-But-2-ene-1,2,3-tricarboxylate + H2O (R04425, EC 4.2.1.99). Catalysed by aconitate hydratase A / 2-methylisocitrate dehydratase: HPL003_11540.
5. (2S,3R)-3-Hydroxybutane-1,2,3-tricarboxylate <=> Succinate. Reaction R00409. No gene is listed for this step.
6. Succinate <=> Fumarate. Reaction R02164 (sdhA, sdhB, HPL003_01285), as in step 6 of module M00173.
7. Fumarate <=> (S)-Malate. Reaction R01082 (fumC), as in step 5 of module M00173.
8. (S)-Malate <=> Oxaloacetate. Reaction R00342 (HPL003_16235), as in step 2 of module M00168. Alternatively: (S)-Malate + Quinone <=> Oxaloacetate + Hydroquinone (R00361, EC 1.1.5.4). Catalysed by malate dehydrogenase (quinone): HPL003_06960.

## Ectoine biosynthesis, aspartate => ectoine (module M00033, partly present)
1. L-Aspartate <=> 4-Phospho-L-aspartate. ATP + L-Aspartate <=> ADP + 4-Phospho-L-aspartate (R00480, EC 2.7.2.4). Catalysed by aspartate kinase: HPL003_18445, HPL003_24145.
2. 4-Phospho-L-aspartate <=> L-Aspartate 4-semialdehyde. L-Aspartate 4-semialdehyde + Orthophosphate + NADP+ <=> 4-Phospho-L-aspartate + NADPH + H+ (R02291, EC 1.2.1.11). Catalysed by aspartate-semialdehyde dehydrogenase: HPL003_18440.
3. L-Aspartate 4-semialdehyde <=> L-2,4-Diaminobutanoate. L-Glutamate + L-Aspartate 4-semialdehyde <=> 2-Oxoglutarate + L-2,4-Diaminobutanoate (R06977, EC 2.6.1.76). Catalysed by diaminobutyrate-2-oxoglutarate transaminase: HPL003_22390.
4. L-2,4-Diaminobutanoate <=> N(gamma)-Acetyldiaminobutyrate. Reaction R06978. No gene is listed for this step.
5. N(gamma)-Acetyldiaminobutyrate <=> Ectoine. Reaction R06979. No gene is listed for this step.

## Assimilatory sulfate reduction, sulfate => H2S (module M00176, partly present)
1. Sulfate <=> Adenylyl sulfate. ATP + Sulfate <=> Diphosphate + Adenylyl sulfate (R00529, EC 2.7.7.4). Catalysed by sulfate adenylyltransferase: HPL003_03720.
2. Adenylyl sulfate <=> 3'-Phosphoadenylyl sulfate. ATP + Adenylyl sulfate <=> ADP + 3'-Phosphoadenylyl sulfate (R00509, EC 2.7.1.25). Catalysed by adenylylsulfate kinase: HPL003_20850.
3. 3'-Phosphoadenylyl sulfate <=> Sulfite. Thioredoxin + 3'-Phosphoadenylyl sulfate <=> Thioredoxin disulfide + Sulfite + Adenosine 3',5'-bisphosphate (R02021, EC 1.8.4.8). Catalysed by phosphoadenosine phosphosulfate reductase: HPL003_03725.
4. Sulfite <=> Hydrogen sulfide. Reaction R00858 or R00859. No gene is listed for this step.

## Further reactions
Acetyl-CoA <=> Malonyl-CoA. ATP + Acetyl-CoA + HCO3- <=> ADP + Orthophosphate + Malonyl-CoA (R00742, EC 6.4.1.2). Catalysed by acetyl-CoA carboxylase, biotin carboxylase subunit: HPL003_24095; acetyl-CoA carboxylase carboxyl transferase subunit alpha: HPL003_16165; acetyl-CoA carboxylase carboxyl transferase subunit beta: HPL003_16160; acetyl-CoA carboxylase biotin carboxyl carrier protein: HPL003_24100.
Propenoyl-CoA <=> Propanoyl-CoA. Propanoyl-CoA + NADP+ <=> Propenoyl-CoA + NADPH + H+ (R00919, EC 1.3.1.-). Catalysed by acrylyl-CoA reductase (NADPH): HPL003_01955, HPL003_05685.
Acetoacetyl-CoA <=> Acetyl-CoA. 2 Acetyl-CoA <=> CoA + Acetoacetyl-CoA (R00238, EC 2.3.1.9). Catalysed by acetyl-CoA C-acetyltransferase: HPL003_14120.
Catechol <=> 2-Hydroxymuconate semialdehyde. Catechol + Oxygen <=> 2-Hydroxymuconate semialdehyde (R00816, EC 1.13.11.2). Catalysed by catechol 2,3-dioxygenase: HPL003_20810.
Acetaldehyde <=> Acetyl-CoA. Acetaldehyde + CoA + NAD+ <=> Acetyl-CoA + NADH + H+ (R00228, EC 1.2.1.10). Catalysed by acetaldehyde dehydrogenase / alcohol dehydrogenase: HPL003_24230.
4-Methylcatechol <=> 2-Hydroxy-5-methyl-cis,cis-muconic semialdehyde. 4-Methylcatechol + Oxygen <=> 2-Hydroxy-5-methyl-cis,cis-muconic semialdehyde (R05295, EC 1.13.11.2). Catalysed by catechol 2,3-dioxygenase: HPL003_20810.
Oxaloacetate + Acetyl-CoA <=> Citrate. Citrate + CoA <=> Acetyl-CoA + H2O + Oxaloacetate (R00351, EC 2.3.3.1, 2.3.3.5). Catalysed by citrate synthase: HPL003_16225.
Isocitrate <=> Oxalosuccinate. Isocitrate + NADP+ <=> Oxalosuccinate + NADPH + H+ (R01899, EC 1.1.1.42). Catalysed by isocitrate dehydrogenase: HPL003_16230.
Oxalosuccinate <=> 2-Oxoglutarate. Oxalosuccinate <=> 2-Oxoglutarate + CO2 (R00268, EC 1.1.1.42). Catalysed by isocitrate dehydrogenase: HPL003_16230.
2-Oxoglutarate <=> L-Glutamate. L-Glutamate + NADP+ + H2O <=> 2-Oxoglutarate + Ammonia + NADPH + H+ (R00248, EC 1.4.1.13, 1.4.1.4). Catalysed by glutamate dehydrogenase (NADP+): HPL003_26760; glutamate synthase (NADPH) large chain: HPL003_13840; glutamate synthase (NADPH) small chain: HPL003_20305.
Glycine <=> L-Serine. 5,10-Methylenetetrahydrofolate + Glycine + H2O <=> Tetrahydrofolate + L-Serine (R00945, EC 2.1.2.1). Catalysed by glycine hydroxymethyltransferase: HPL003_04815.
D-Glycerate <=> 2-Phospho-D-glycerate. D-Glycerate + ATP <=> 2-Phospho-D-glycerate + ADP (R08572, EC 2.7.1.165). Catalysed by glycerate 2-kinase: HPL003_06910.
2-Phospho-D-glycerate <=> Phosphoenolpyruvate. 2-Phospho-D-glycerate <=> Phosphoenolpyruvate + H2O (R00658, EC 4.2.1.11). Catalysed by enolase 1/2/3: HPL003_08400.
trans-Cinnamate <=> cis-3-(3-Carboxyethenyl)-3,5-cyclohexadiene-1,2-diol. trans-Cinnamate + Oxygen + NADH + H+ <=> cis-3-(3-Carboxyethenyl)-3,5-cyclohexadiene-1,2-diol + NAD+ (R06783, EC 1.14.12.19). Catalysed by 3-phenylpropionate/trans-cinnamate dioxygenase ferredoxin reductase component: HPL003_05940.
(3S)-3-Hydroxyadipyl-CoA <=> 3-Oxoadipyl-CoA. (3S)-3-Hydroxyadipyl-CoA + NAD+ <=> 3-Oxoadipyl-CoA + NADH + H+ (R06941, EC 1.1.1.157). Catalysed by 3-hydroxybutyryl-CoA dehydrogenase: HPL003_23185.
Acetate <=> Acetyl-CoA. ATP + Acetate + CoA <=> AMP + Diphosphate + Acetyl-CoA (R00235, EC 6.2.1.1). Catalysed by acetyl-CoA synthetase: HPL003_22290, HPL003_24620.
CO2 <=> Formate. CO2 + Hydrogen <=> Formate (R12754, EC 1.17.98.5). Catalysed by formate dehydrogenase (hydrogenase) / hydrogen-dependent carbon dioxide reductase: HPL003_23040; iron hydrogenase HydA2: HPL003_23050.
Formate + Tetrahydrofolate <=> 10-Formyltetrahydrofolate. Tetrahydrofolate + Formate + ATP <=> ADP + Orthophosphate + 10-Formyltetrahydrofolate (R00943, EC 6.3.4.3). Catalysed by formate--tetrahydrofolate ligase: HPL003_14445.
10-Formyltetrahydrofolate <=> 5,10-Methenyltetrahydrofolate. 5,10-Methenyltetrahydrofolate + H2O <=> 10-Formyltetrahydrofolate + H+ (R01655, EC 3.5.4.9). Catalysed by methylenetetrahydrofolate dehydrogenase (NADP+) / methenyltetrahydrofolate cyclohydrolase: HPL003_12320, HPL003_24070.
5,10-Methenyltetrahydrofolate <=> 5,10-Methylenetetrahydrofolate. 5,10-Methylenetetrahydrofolate + NADP+ <=> 5,10-Methenyltetrahydrofolate + NADPH (R01220, EC 1.5.1.5). Catalysed by methylenetetrahydrofolate dehydrogenase (NADP+) / methenyltetrahydrofolate cyclohydrolase: HPL003_12320, HPL003_24070.
5,10-Methylenetetrahydrofolate <=> 5-Methyltetrahydrofolate. 5-Methyltetrahydrofolate + NAD+ <=> 5,10-Methylenetetrahydrofolate + NADH + H+ (R07168, EC 1.5.1.54). Catalysed by methionine synthase / methylenetetrahydrofolate reductase (NADH): HPL003_24490.
(2R)-3-Sulfolactate <=> 3-Sulfopyruvate. (2R)-3-Sulfolactate + NAD+ <=> 3-Sulfopyruvate + NADH + H+ (R07136, EC 1.1.1.37). Catalysed by malate dehydrogenase: HPL003_16235.
Ascorbate <=> L-Ascorbate 6-phosphate. Protein N(pi)-phospho-L-histidine + Ascorbate <=> Protein histidine + L-Ascorbate 6-phosphate (R07671, EC 2.7.1.194). Catalysed by ascorbate PTS system EIIB component: HPL003_16590; ascorbate PTS system EIIC component: ulaA (HPL003_16595).
L-Ribulose 5-phosphate <=> D-Xylulose 5-phosphate (R05850, EC 5.1.3.4). Catalysed by L-ribulose-5-phosphate 4-epimerase: araD (HPL003_06975).
3-Oxopropanoate <=> Acetyl-CoA. 3-Oxopropanoate + CoA + NAD+ <=> Acetyl-CoA + CO2 + NADH + H+ (R00705, EC 1.2.1.18, 1.2.1.27). Catalysed by malonate-semialdehyde dehydrogenase (acetylating) / methylmalonate-semialdehyde dehydrogenase: HPL003_12850.
3-Oxopropanoate <=> Acetyl-CoA. 3-Oxopropanoate + CoA + NADP+ <=> Acetyl-CoA + CO2 + NADPH + H+ (R00706, EC 1.2.1.18). Catalysed by malonate-semialdehyde dehydrogenase (acetylating) / methylmalonate-semialdehyde dehydrogenase: HPL003_12850.
Nitrate <=> Nitrite. Nitrate + Hydroquinone <=> Nitrite + Quinone + H2O (R09497, EC 1.7.5.1). Catalysed by nitrate reductase / nitrite oxidoreductase, alpha subunit: HPL003_16460, HPL003_26605; nitrate reductase / nitrite oxidoreductase, beta subunit: HPL003_16465, HPL003_26600; nitrate reductase gamma subunit: HPL003_16475, HPL003_26590.
Thiosulfate <=> Tetrathionate. 2 Thiosulfate + Decylubiquinone <=> Tetrathionate + Decylubiquinol (R07177, EC 1.8.5.2). Catalysed by thiosulfate dehydrogenase (quinone) large subunit: HPL003_11945.
Acetylene <=> Ethylene. Acetylene + Reduced ferredoxin + 2 H+ + ATP + H2O <=> Ethylene + Oxidized ferredoxin + ADP + Orthophosphate (R05496, EC 1.18.6.1). Catalysed by nitrogenase molybdenum-iron protein alpha chain: HPL003_13085; nitrogenase iron protein NifH: HPL003_13080; nitrogenase molybdenum-iron protein beta chain: HPL003_13090.
Pyruvate <=> Phosphoenolpyruvate. ATP + Pyruvate <=> ADP + Phosphoenolpyruvate (R00200, EC 2.7.1.40). Catalysed by pyruvate kinase: HPL003_09070, HPL003_16170, HPL003_26425.
Phosphoenolpyruvate <=> 3-Phosphonopyruvate (R00661, EC 5.4.2.9). Catalysed by phosphoenolpyruvate phosphomutase: HPL003_06765.
3-Phosphonopyruvate <=> Phosphonoacetaldehyde. 3-Phosphonopyruvate <=> Phosphonoacetaldehyde + CO2 (R04053, EC 4.1.1.82). Catalysed by phosphonopyruvate decarboxylase: HPL003_06760.
Phosphonoacetaldehyde <=> Acetaldehyde. Phosphonoacetaldehyde + H2O <=> Acetaldehyde + Orthophosphate (R00747, EC 3.11.1.1). Catalysed by phosphonoacetaldehyde hydrolase: HPL003_10035.
Pyruvate <=> Acetyl-CoA. Pyruvate + CoA + NAD+ <=> Acetyl-CoA + CO2 + NADH + H+ (R00209, EC 1.2.1.104). Catalysed by pyruvate dehydrogenase E1 component subunit alpha: HPL003_20275; pyruvate dehydrogenase E1 component subunit beta: HPL003_20280; dihydrolipoyl dehydrogenase: HPL003_16435, HPL003_20290, HPL003_23830; pyruvate dehydrogenase E2 component (dihydrolipoyllysine-residue acetyltransferase): HPL003_20285.
Pyruvate <=> Acetyl-CoA. Acetyl-CoA + Formate <=> CoA + Pyruvate (R00212, EC 2.3.1.54). Catalysed by formate C-acetyltransferase: HPL003_24225.
Pyruvate + Succinate semialdehyde <=> 2,4-Dihydroxyhept-2-enedioate. Succinate semialdehyde + Pyruvate <=> 2,4-Dihydroxyhept-2-enedioate (R01647, EC 4.1.2.52). Catalysed by 4-hydroxy-2-oxoheptanedioate aldolase: HPL003_21760.
(S)-3-Hydroxybutanoyl-CoA <=> Acetoacetyl-CoA. (S)-3-Hydroxybutanoyl-CoA + NADP+ <=> Acetoacetyl-CoA + NADPH + H+ (R01976, EC 1.1.1.157). Catalysed by 3-hydroxybutyryl-CoA dehydrogenase: HPL003_23185.
L-Glutamate <=> L-Glutamine. 2 L-Glutamate + NADP+ <=> L-Glutamine + 2-Oxoglutarate + NADPH + H+ (R00114, EC 1.4.1.13). Catalysed by glutamate synthase (NADPH) large chain: HPL003_13840; glutamate synthase (NADPH) small chain: HPL003_20305.
2-Oxoglutarate <=> Succinyl-CoA. 2-Oxoglutarate + CoA + NAD+ <=> Succinyl-CoA + CO2 + NADH + H+ (R08549, EC 1.2.1.105). Catalysed by 2-oxoglutarate dehydrogenase E1 component: HPL003_15375; dihydrolipoyl dehydrogenase: HPL003_16435, HPL003_20290, HPL003_23830; 2-oxoglutarate dehydrogenase E2 component (dihydrolipoamide succinyltransferase): HPL003_15380.
L-Glutamyl-tRNA(Glu) <=> (S)-4-Amino-5-oxopentanoate. L-Glutamyl-tRNA(Glu) + NADPH + H+ <=> (S)-4-Amino-5-oxopentanoate + tRNA(Glu) + NADP+ (R04109, EC 1.2.1.70). Catalysed by glutamyl-tRNA reductase: HPL003_00175.
